album_for_community (mishakula-group/Dechloromonas_agitata_GSM): Exchange and demand reactions
Organism: an organism or community that the file does not name
72 reactions.

Boundary reactions, extracellular, leaves the system: H-e; Nitrite-c; ATP-c; Nitrous-oxide-c; Pb-e; L-alanylglycine-c; ala-L-Thr-L-c; PPi-e; ala-L-glu-L-c; Cd2-e; L-Leucine-c; Cys-Gly-c; hexanesulfonate-c; Gly-Met-c; L-Histidine-c; ala-L-asp-L-c; ethanesulfonate-c; Taurine-e; Gly-Phe-e; Gly-Cys-e; Gly-Gln-e; Vitamin-B12r-c; Isethionate-c; butanesulfonate-e; Gly-Tyr-e; Hg2-e; Ala-Leu-e; L-Cysteate-c; gly-asp-L-e; MOPS-c; Sulfoacetate-e; gly-pro-L-e; H2S2O3-e; Gly-Leu-e; L-Isoleucine-e; gly-glu-L-e; methanesulfonate-e; Ala-Gln-e; met-L-ala-L-e; L-Valine-e; gly-asn-L-c; Ala-His-e; 4-Hydroxy-benzylalcohol-e; Nitrate-e; CO2-e; Methanol-e; L-Lactate-e; Acetate-e; Formate-e; Succinate-c.
Boundary reactions, extracellular, both ways: Cbl-c; H2O-e; Cu2-c; NH3-e; Fe2-c; Phosphate-e; Zn2-c; Mg-c; K-c; Sulfate-e; fe3-c; Na-c; Co2-e; Mn2-e; Ca2-e; Cl-e.
Boundary reactions, cytosol, leaves the system: glycogenn-1-c; Adenosyl-4-methylthio-2-oxobutanoate-c; Biomass-c.
Boundary reactions, extracellular, closed by default: Vitamin-B12-c.
Boundary reactions, extracellular, enters the system: O2-e; Methane-e.